Cardiolipin Biosynthesis CL(i-12:0/13:0/13:0/21:0) (SMP0227850)

Organism: Homo sapiens
Category: Metabolite Pathway / Metabolic

Description:
Cardiolipin (CL) is an important component of the inner mitochondrial membrane where it constitutes about 20% of the total lipid composition. It is essential for the optimal function of numerous enzymes that are involved in mitochondrial energy metabolism (Wikipedia). Cardiolipin biosynthesis occurs mainly in the mitochondria, but there also exists an alternative synthesis route for CDP-diacylglycerol that takes place in the endoplasmic reticulum. This second route may supplement this pathway. All membrane-localized enzymes are coloured dark green in the image. First, dihydroxyacetone phosphate (or glycerone phosphate) from glycolysis is used by the cytosolic enzyme glycerol-3-phosphate dehydrogenase [NAD(+)] to synthesize sn-glycerol 3-phosphate. Second, the mitochondrial outer membrane enzyme glycerol-3-phosphate acyltransferase esterifies an acyl-group to the sn-1 position of sn-glycerol 3-phosphate to form 1-acyl-sn-glycerol 3-phosphate (lysophosphatidic acid or LPA). Third, the enzyme 1-acyl-sn-glycerol-3-phosphate acyltransferase converts LPA into phosphatidic acid (PA or 1,2-diacyl-sn-glycerol 3-phosphate) by esterifying an acyl-group to the sn-2 position of the glycerol backbone. PA is then transferred to the inner mitochondrial membrane to continue cardiolipin synthesis. Fourth, magnesium-dependent phosphatidate cytidylyltransferase catalyzes the conversion of PA into CDP-diacylglycerol. Fifth, CDP-diacylglycerol--glycerol-3-phosphate 3-phosphatidyltransferase synthesizes phosphatidylglycerophosphate (PGP). Sixth, phosphatidylglycerophosphatase and protein-tyrosine phosphatase dephosphorylates PGP to form phosphatidylglycerol (PG). Last, cardiolipin synthase catalyzes the synthesis of cardiolipin by transferring a phosphatidyl group from a second CDP-diacylglycerol to PG. It requires a divalent metal cation cofactor.

Proteins:
Glycerol-3-phosphate dehydrogenase [NAD(+)], cytoplasmic (GPD1, P21695); 1-Acyl-sn-glycerol-3-phosphate acyltransferase epsilon (AGPAT5, Q9NUQ2); Phosphatidate cytidylyltransferase 2 (CDS2, O95674); CDP-diacylglycerol--glycerol-3-phosphate 3-phosphatidyltransferase, mitochondrial (PGS1, Q32NB8); Phosphatidylglycerophosphatase and protein-tyrosine phosphatase 1 (PTPMT1, Q8WUK0); Cardiolipin synthase (CRLS1, Q9UJA2); Glycerol-3-phosphate acyltransferase

Genes in the diagram:
GPAM

Metabolites:
Coenzyme A; Cytidine monophosphate; Cytidine triphosphate; Dihydroxyacetone phosphate; Glycerol 3-phosphate; Hydrogen Ion; Isododecanoyl-CoA; LysoPA(i-12:0/0:0); NAD; NADH; PG(16:0/16:0); Phosphate; Pyrophosphate; Tridecanoyl-CoA; Water

Reactions among these elements:
1. Dihydroxyacetone phosphate + NADH => Glycerol 3-phosphate + NAD; enzyme: Glycerol-3-phosphate dehydrogenase [NAD(+)], cytoplasmic (GPD1)
2. Isododecanoyl-CoA + Glycerol 3-phosphate => Coenzyme A + LysoPA(i-12:0/0:0); enzyme: Glycerol-3-phosphate acyltransferase (GPAM)

References:
PMID 16678169, PMID 21173190, PMID 22409430, PMID 18238778, PMID 16460752, PMID 24549054, PMID 7772607, PMID 14702039, PMID 17974005